glycolysis II (from fructose 6-phosphate) in Parasutterella excrementihominis YIT 11859
Subsystem of Generated by homology with MetaCyc database (JunGeng/Microbiota-D3), a genome-scale metabolic model of Parasutterella excrementihominis YIT 11859. It holds 7 reactions and 8 genes.

1. 2,3-bisphosphoglycerate-dependent phosphoglycerate mutase, EC 5.4.2.11
   2-phospho-D-glycerate <-> 3-phospho-D-glycerate  (system)
   Genes: gpmA [WP_008810259.1] or WP_050789293.1

2. phosphoglycerate kinase;3-phosphoglycerate kinase, EC 2.7.2.3
   ATP + 3-phospho-D-glycerate <-> ADP + 3-phospho-D-glyceroyl-phosphate  (system)
   Genes: HMPREF9439_RS03105 [WP_008810668.1]

3. glyceraldehyde-3-phosphate dehydrogenase;NAD-dependent glyceraldehyde-3-phosphate dehydrogenase;NAD+-dependent glyceraldehyde-3-phosphate dehydrogenase;glyceraldehyde 3-phosphate dehydrogenase, EC 1.2.1.12
   D-glyceraldehyde 3-phosphate + NAD+ + phosphate <-> 3-phospho-D-glyceroyl-phosphate + NADH + H+  (system)
   Genes: gap [WP_008810667.1]

4. fructose-1,6-bisphosphatase;fructose 1,6-bisphosphatase;fructose-1,6-biphosphate phosphatase, EC 3.1.3.11
   beta-D-fructose 1,6-bisphosphate + H2O -> beta-D-fructofuranose 6-phosphate + phosphate  (system)
   Genes: HMPREF9439_RS02965 [WP_008863663.1]

5. enolase;phosphoglycerate enolase;phosphopyruvate hydratase, EC 4.2.1.11
   2-phospho-D-glycerate <-> phosphoenolpyruvate + H2O  (system)
   Genes: eno [WP_008811773.1]

6. phosphoenolpyruvate synthetase;pyruvate, water dikinase, EC 2.7.9.2
   ATP + pyruvate + H2O <-> AMP + phosphoenolpyruvate + 2 H+ + phosphate  (system)
   Genes: ppsA [WP_008812026.1]

7. triose phosphate isomerase;D-glyceraldehyde-3-phosphate aldose-ketose-isomerase;triosephosphate isomerase;triose-phosphate isomerase, EC 5.3.1.1
   D-glyceraldehyde 3-phosphate <-> glycerone phosphate  (system)
   Genes: tpiA [WP_008864725.1]

Genes: gpmA, WP_050789293.1, gap, HMPREF9439_RS02965, eno, tpiA, HMPREF9439_RS03105, ppsA